AGORA2 Escherichia coli 99 1775: Pyrimidine synthesis
Organism: Escherichia coli 99 1775
23 reactions and 22 genes.

1. Carbamoyl-Phosphate Synthase (Glutamine-Hydrolysing), EC 6.3.5.5
   2 ATP + L-glutamine + H2O + Bicarbonate → 2 ADP + Carbamoyl phosphate + L-glutamate + 2 H+ + phosphate  (cytosol)
   Genes: 1005438.3.17_4.peg or 1005438.3.18_1.peg

2. aspartate carbamoyltransferase, EC 2.1.3.2
   L-aspartate + Carbamoyl phosphate → N-Carbamoyl-L-aspartate + H+ + phosphate  (cytosol)
   Genes: 1005438.3.4731_5.peg

3. Dihydroorotase, EC 3.5.2.3
   (S)-dihydroorotate + H2O ⇌ N-Carbamoyl-L-aspartate + H+  (cytosol)
   Genes: 1005438.3.1358_6.peg

4. CTP Synthase (Glutamine), EC 6.3.4.2
   ATP + L-glutamine + H2O + UTP → ADP + CTP + L-glutamate + 2 H+ + phosphate  (cytosol)
   Genes: 1005438.3.3189_19.peg

5. dihydoorotic acid dehydrogenase (quinone8), EC 1.3.5.2
   (S)-dihydroorotate + Ubiquinone-8 → Orotate + Ubiquinol-8  (cytosol)
   Genes: 1005438.3.1044_12.peg

6. Orotidine-5-phosphate pyrophosphate phosphoribosyltransferase, EC 2.4.2.10
   Orotate + 5-Phospho-alpha-D-ribose 1-diphosphate → Orotidine 5-phosphate + Diphosphate  (cytosol)
   Genes: 1005438.3.4062_13.peg

7. Orotidine-5-Phosphate Decarboxylase, EC 4.1.1.23
   H+ + Orotidine 5-phosphate → CO2 + UMP  (cytosol)
   Genes: 1005438.3.1653_14.peg

8. dihydroorotic acid (menaquinone-8), EC 1.3.5.2
   (S)-dihydroorotate + Menaquinone 8 → Menaquinol 8 + Orotate  (cytosol)
   Genes: 1005438.3.1044_12.peg

9. Uridine Kinase (ATP:Uridine), EC 2.7.1.213, 2.7.1.48
   ATP + Uridine → ADP + H+ + UMP  (cytosol)
   Genes: BB93_RS12350 or WP_001295424.1 or (BB93_RS08960 or WP_000808389.1)

10. cytidine kinase (dCTP:Cytidine), EC 2.7.1.48
   Cytidine + dCTP → CMP + dCDP + H+  (cytosol)
   Genes: BB93_RS12350 or (WP_000808389.1 or BB93_RS08960)

11. cytidine kinase (dUTP:Cytidine), EC 2.7.1.48
   Cytidine + dUTP → CMP + dUDP + H+  (cytosol)
   Genes: BB93_RS12350 or (WP_000808389.1 or BB93_RS08960)

12. cytidine kinase (dATP:Cytidine), EC 2.7.1.48
   Cytidine + dATP → CMP + dADP + H+  (cytosol)
   Genes: BB93_RS12350 or (BB93_RS08960 or WP_000808389.1)

13. cytidine kinase (dGTP:Cytidine), EC 2.7.1.48
   Cytidine + dGTP → CMP + dGDP + H+  (cytosol)
   Genes: BB93_RS12350 or (WP_000808389.1 or BB93_RS08960)

14. cytidine kinase (dTTP:Cytidine), EC 2.7.1.48
   Cytidine + dTTP → CMP + dTDP + H+  (cytosol)
   Genes: BB93_RS12350 or (BB93_RS08960 or WP_000808389.1)

15. uridine kinase (GTP:Uridine), EC 2.7.1.48
   GTP + Uridine → GDP + H+ + UMP  (cytosol)
   Genes: BB93_RS12350 or WP_001295424.1 or (BB93_RS08960 or WP_000808389.1)

16. uridine kinase (ITP:Uridine), EC 2.7.1.48
   ITP(3-) + Uridine → H+ + IDP(3-) + UMP  (cytosol)
   Genes: BB93_RS12350 or WP_001295424.1 or (BB93_RS08960 or WP_000808389.1)

17. uridine kinase (UTP:Uridine), EC 2.7.1.48
   Uridine + UTP → H+ + UDP + UMP  (cytosol)
   Genes: BB93_RS12350 or (WP_000808389.1 or BB93_RS08960)

18. uridine kinase (dCTP:Uridine), EC 2.7.1.48
   dCTP + Uridine → dCDP + H+ + UMP  (cytosol)
   Genes: BB93_RS12350 or (WP_000808389.1 or BB93_RS08960)

19. uridine kinase (dUTP:Uridine), EC 2.7.1.48
   dUTP + Uridine → dUDP + H+ + UMP  (cytosol)
   Genes: BB93_RS12350 or (WP_000808389.1 or BB93_RS08960)

20. uridine kinase (dATP:Uridine), EC 2.7.1.48
   dATP + Uridine → dADP + H+ + UMP  (cytosol)
   Genes: BB93_RS12350 or (WP_000808389.1 or BB93_RS08960)

21. uridine kinase (dGTP:Uridine), EC 2.7.1.48
   dGTP + Uridine → dGDP + H+ + UMP  (cytosol)
   Genes: BB93_RS12350 or (BB93_RS08960 or WP_000808389.1)

22. uridine kinase (dTTP:Uridine), EC 2.7.1.48
   dTTP + Uridine → dTDP + H+ + UMP  (cytosol)
   Genes: BB93_RS12350 or (WP_000808389.1 or BB93_RS08960)

23. yUMP synthetase, EC 4.2.1.70
   alpha-D-Ribose 5-phosphate + uracil ⇌ H2O + Pseudouridine 5-phosphate  (cytosol)
   Genes: (BB93_RS07085 and BB93_RS11285) or (BB93_RS16135 and BB93_RS16900 and (BB93_RS09940 or WP_000079092.1) and (WP_000846342.1 or BB93_RS17285) and BB93_RS00415 and BB93_RS23350)